Organism: Homo sapiens
Category: Metabolic

Summary:
A triglyceride (TG, triacylglycerol, TAG, or triacylglyceride) is an ester derived from glycerol and three fatty acids. Triglycerides are the main constituents of body fat in humans and other animals, as well as vegetable fat. They are also present in the blood to enable the bidirectional transference of adipose fat and blood glucose from the liver, and are a major component of human skin oils. (Wikipedia) De novo biosynthesis of triglycerides is also known as the phosphatidic acid pathway, and it is mainly associated with the liver and adipose tissue. All membrane-localized enzymes are coloured dark green in the image. First, dihydroxyacetone phosphate (or glycerone phosphate) from glycolysis is used by the cytosolic enzyme glycerol-3-phosphate dehydrogenase [NAD(+)] to synthesize sn-glycerol 3-phosphate. Second, the mitochondrial outer membrane enzyme glycerol-3-phosphate acyltransferase esterifies an acyl-group to the sn-1 position of sn-glycerol 3-phosphate to form 1-acyl-sn-glycerol 3-phosphate (lysophosphatidic acid or LPA). The next three steps are localized to the endoplasmic reticulum membrane. The enzyme 1-acyl-sn-glycerol-3-phosphate acyltransferase converts LPA into phosphatidic acid (1,2-diacyl-sn-glycerol 3-phosphate) by esterifying an acyl-group to the sn-2 position of the glycerol backbone. Next, magnesium-dependent phosphatidate phosphatase catalyzes the conversion of phosphatidic acid into diacylglycerol. Last, the enzyme diacylglycerol O-acyltransferase synthesizes triacylglycerol from diacylglycerol and a fatty acyl-CoA.

Reactions and transport:
1. NADH + Dihydroxyacetone phosphate + Hydrogen Ion => NAD + Glycerol 3-phosphate; catalyst: Glycerol-3-phosphate dehydrogenase [NAD(+)], cytoplasmic (GPD1)
2. Octanoyl-CoA + Glycerol 3-phosphate => Coenzyme A + LPA(8:0/0:0); catalyst: Glycerol-3-phosphate acyltransferase 1, mitochondrial (GPAM)
3. LPA(8:0/0:0) + Isotetracosanoyl-CoA => Coenzyme A + PA(8:0/i-24:0); catalyst: 1-acyl-sn-glycerol-3-phosphate acyltransferase alpha (AGPAT1)
4. Water + PA(8:0/i-24:0) => DG(8:0/i-24:0/0:0) + Phosphate; catalyst: Phosphatidate phosphatase LPIN1 (LPIN1)
5. Isotetradecanoyl-CoA + DG(8:0/i-24:0/0:0) => Coenzyme A + TG(8:0/i-24:0/i-14:0); catalyst: Diacylglycerol O-acyltransferase 1 (DGAT1)

Linked pathways:
Glycolysis via Dihydroxyacetone phosphate

Proteins:
Glycerol-3-phosphate acyltransferase 1, mitochondrial (GPAM, Q9HCL2); Glycerol-3-phosphate dehydrogenase [NAD(+)], cytoplasmic (GPD1, P21695); 1-acyl-sn-glycerol-3-phosphate acyltransferase alpha (AGPAT1, Q99943); Diacylglycerol O-acyltransferase 1 (DGAT1, O75907); Phosphatidate phosphatase LPIN1 (LPIN1, Q14693)

Metabolites:
Coenzyme A; DG(8:0/i-24:0/0:0); Dihydroxyacetone phosphate; Glycerol 3-phosphate; Hydrogen Ion; Isotetracosanoyl-CoA; Isotetradecanoyl-CoA; LPA(8:0/0:0); NAD; NADH; Octanoyl-CoA; PA(8:0/i-24:0); Phosphate; TG(8:0/i-24:0/i-14:0); Water

References:
PMID 18238778, PMID 21873652, PMID 16214399, PMID 8944226, PMID 24549054, PMID 7772607, PMID 14702039, PMID 17974005

Pathway: De Novo Triacylglycerol Biosynthesis TG(8:0/i-24:0/i-14:0) (SMP0037855, PW038758)